Lreu_LR13 (Lactobacillus_reuteri_MM41A_GEM): Threonine and Lysine Metabolism
Organism: Limosilactobacillus reuteri
15 reactions and 20 genes.
The model file names no subsystems; reactions are grouped by the subsystem or pathway that their identifiers have in BiGG, VMH, KEGG or MetaCyc, so a group may be only a fragment of its pathway.

reaction | equation | compartment | EC | gene rule | PMID
Aminopropanol dehydrogenase reversible | Aminoacetone + H+ + NADH <-> 1-Aminopropan-2-ol + NAD+ | cytosol | 1.1.1.75, 2.3.1.37 | DKZ24_03970 | -
Aspartate kinase | L-Aspartate + ATP <-> 4-Phospho-L-aspartate + ADP | cytosol | 2.7.2.4 | lp_0979_missing or DKZ24_01795 | -
Aspartate-semialdehyde dehydrogenase | L-Aspartate 4-semialdehyde + NADP+ + Phosphate <-> 4-Phospho-L-aspartate + H+ + NADPH | cytosol | 1.2.1.11 | DKZ24_01830 or lp_1346_missing | -
L-allo-threonine dehydrogenase | L-Allo-threonine + NADP+ <-> L-2-Amino-3-oxobutanoate + H+ + NADPH | cytosol | 1.1.1.381 | DKZ24_02030 | -
Homoserine dehydrogenase (NADPH) | L-Homoserine + NADP+ <-> L-Aspartate 4-semialdehyde + H+ + NADPH | cytosol | 1.1.1.3 | LLMG_RS06750_missing | -
Dihydrodipicolinate synthase | L-Aspartate 4-semialdehyde + Pyruvate -> 2,3-Dihydrodipicolinate + 2 H2O + H+ | cytosol | - | DKZ24_01815 or lp_2685_missing | -
Dihydrodipicolinate reductase (NADPH) | 2,3-Dihydrodipicolinate + H+ + NADPH -> NADP+ + 2,3,4,5-Tetrahydrodipicolinate | cytosol | 1.3.1.26 | DKZ24_01820 | -
tetrahydropicolinate succinylase | H2O [cytosol] + Succinyl-CoA [cytosol] + 2,3,4,5-Tetrahydrodipicolinate [cytosol] -> CoA [cytosol] + N-Succinyl-2-L-amino-6-oxoheptanedioate [default] | several | 2.3.1.117 | DKZ24_01805 | -
succinyldiaminopimelate transaminase | 2-Oxoglutarate [cytosol] + N-Succinyl-LL-2,6-diaminoheptanedioate [default] <-> L-Glutamate [cytosol] + N-Succinyl-2-L-amino-6-oxoheptanedioate [default] | several | 2.6.1.17 | DKZ24_03390 | -
succinyl diaminopimelate desuccinylase | H2O [cytosol] + N-Succinyl-LL-2,6-diaminoheptanedioate [default] -> LL-2,6-Diaminoheptanedioate [cytosol] + Succinate [cytosol] | several | 3.5.1.18 | (DKZ24_03540 or lp_1923_missing) or (DKZ24_06670 or DKZ24_03540) | -
diaminopimelate epimerase | LL-2,6-Diaminoheptanedioate <-> Meso-2,6-Diaminoheptanedioate | cytosol | 5.1.1.7 | DKZ24_01790 | -
Diaminopimelate decarboxylase | Meso-2,6-Diaminoheptanedioate + H+ -> CO2 + L-Lysine | cytosol | 4.1.1.20 | DKZ24_01800 | -
lysine decarboxylase | H+ + L-Lysine -> 1,5-Diaminopentane + CO2 | cytosol | 4.1.1.18 | DKZ24_01480 | -
Threonine aldolase | L-Threonine <-> Acetaldehyde + Glycine | cytosol | 4.1.2.48, 4.1.2.5 | DKZ24_07320 or b0870_missing | -
L-allo-Threonine Aldolase | L-Allo-threonine -> Acetaldehyde + Glycine | cytosol | - | DKZ24_07320 or b0870_missing | -

Genes: DKZ24_03970, DKZ24_01830, lp_1346_missing, lp_0979_missing, DKZ24_01795, DKZ24_02030, DKZ24_01800, DKZ24_01790, DKZ24_01820, DKZ24_01815, lp_2685_missing, LLMG_RS06750_missing, DKZ24_01480, DKZ24_03540, lp_1923_missing, DKZ24_06670, DKZ24_03390, DKZ24_01805, DKZ24_07320, b0870_missing